One subsystem of Path2Models BMID000000141094, a genome-scale metabolic model of Burkholderia cepacia (strain J2315 / LMG 16656): 3 reactions and 4 genes.
The model assigns no subsystems; reactions are grouped by the KEGG pathway of their KEGG reaction, so a group may be only a fragment of its pathway. Arrows are two-way because the pipeline did not curate directions.

- 2 Farnesyl diphosphate ⇌ diphosphate(3-) + presqualene diphosphate in the intracellular. farnesyl-diphosphate:farnesyl-diphosphate farnesyltransferase (EC 2.5.1.-, 2.5.1.103, 2.5.1.21, 2.5.1.96), encoded by BCAM1397A or MetaCyc_GJI4_5023_MONOMER or MetaCyc_GJI4_6474_MONOMER or MetaCyc_GJI4_2045_MONOMER.
- H(+) + presqualene diphosphate + NADPH ⇌ diphosphate(3-) + squalene + NADP(+) in the intracellular. presqualene-diphosphate diphosphate-lyase (reducing, squalene-forming) (EC 1.3.1.-, 1.3.1.96, 2.5.1.21), encoded by BCAM1397A or MetaCyc_GJI4_5023_MONOMER or MetaCyc_GJI4_6474_MONOMER or MetaCyc_GJI4_2045_MONOMER.
- H(+) + squalene + dioxygen + NADPH ⇌ (S)-2,3-epoxysqualene + H2O + NADP(+) in the intracellular. squalene,NADPH:oxygen oxidoreductase (2,3-epoxidizing) (EC 1.14.13.132, 1.14.99.7), no gene assigned.

Genes: BCAM1397A, MetaCyc_GJI4_5023_MONOMER, MetaCyc_GJI4_6474_MONOMER, MetaCyc_GJI4_2045_MONOMER

Subsystem: Steroid biosynthesis